One subsystem of MD2_refined (SystemsBioinformatics/pub-data), a genome-scale metabolic model of Lactiplantibacillus plantarum WCFS1: 239 reactions and 124 genes (part 2 of 2).

- D-Glucosamine [extracellular space] + Phosphoenolpyruvate [cytosol] → D-Glucosamine 6-phosphate [cytosol] + Pyruvate [cytosol]. D-glucosamine transport via PEP:Pyr PTS, encoded by lp_2531.
- ATP + L-Phenylalanine + L-Threonine → ADP + H+ + Phosphate + Thr Phe in the cytosol. L amino acid ligase  Thr Phe, encoded by lp_0493.
- H+ [extracellular space] + L-Isoleucine [extracellular space] → H+ [cytosol] + L-Isoleucine [cytosol]. L isoleucine reversible transport via proton symport, encoded by lp_3185.
- ATP + L-Isoleucine + L-Serine → ADP + H+ + Phosphate + Ser Ile in the cytosol. L amino acid ligase  Ser Ile, encoded by lp_0493.
- 2 D-Glucose 1-phosphate → D Glucose 1 6 bisphosphate + D-Glucose in the cytosol. Glucose 1 phosphate phosphodismutase, encoded by lp_0027.
- ATP + DCMP ⇌ ADP + DCDP in the cytosol. Cytidylate kinase (dCMP) (EC 2.7.4.13, 2.7.4.14, 2.7.4.25), encoded by lp_1883.
- ATP + DCDP ⇌ ADP + DCTP in the cytosol. Nucleoside-diphosphate kinase (ATP:dCDP) (EC 2.7.4.6), encoded by lp_0242.
- H2O + Alpha Methyl D glucoside → D-Glucose + Methanol in the extracellular space. Beta glucosidase  methyl alpha D glucoside (EC 3.2.1.21), encoded by lp_3525.
- ATP [cytosol] + L-Carnitine [extracellular space] + H2O [cytosol] → ADP [cytosol] + L-Carnitine [cytosol] + H+ [cytosol] + Phosphate [cytosol]. L-carnitine transport via ABC system, encoded by lp_1608 and lp_1609 and lp_1610 and lp_1607.
- 5-amino-1-(5-phospho-D-ribosyl)imidazole + ATP + CO2 + H2O → 5-amino-1-(5-phospho-D-ribosyl)imidazole-4-carboxylate + ADP + 2 H+ + Phosphate in the cytosol. Phosphoribosylaminoimidazole carboxylase  ATP dependent, encoded by lp_2728 and lp_2729.
- 2400 D-Alanine + 2400 ATP + 2400 CDPglycerol + Diglucosyl 1 2 diacylglycerol + 2400 H2O → 2400 AMP + 2400 CMP + 4800 H+ + Lipoteichoic acid n24 linked D alanine substituted + 2400 Diphosphate in the cytosol. Lipoteichoic acid synthesis  n24   unliked  D alanine substituted, encoded by lp_2019 and lp_2017.
- 2-keto-4-methylthiobutyrate + L-Aspartate → L-Methionine + Oxaloacetate in the cytosol. 2 keto 4 methylthiobutyrate transamination, encoded by lp_0339.
- ATP [cytosol] + H2O [cytosol] + L-Methionine [extracellular space] → ADP [cytosol] + H+ [cytosol] + L-Methionine [cytosol] + Phosphate [cytosol]. L-methionine transport via ABC system, encoded by (lp_1745 and lp_1744) or (lp_1745 and lp_1744) or (lp_1746 and lp_1744 and lp_1745) or (lp_1745 and lp_1744).
- H2O + NAD+ + Pentadecanal → 2 H+ + NADH + Pentadecanoate C150 in the cytosol. Aldehyde dehydrogenase  pentadecanal  NAD, encoded by lp_0047.
- Hydrogen sulfide + O-Succinyl-L-homoserine → L-Homocysteine + Succinate in the cytosol. O succinylhomoserine lyase  H2S (EC 2.5.1.-, 2.5.1.48), encoded by lp_2634.
- 5-Methyltetrahydrofolate + L-Homocysteine → H+ + L-Methionine + 5,6,7,8-Tetrahydrofolate in the cytosol. Methionine synthase (EC 2.1.1.13), encoded by lp_1375.
- L-Homocysteine + L-Serine → L-Cystathionine + H2O in the cytosol. Cystathionine beta synthase (EC 4.2.1.22), encoded by lp_0256.
- O-Acetyl-L-serine + Thiosulfate → Acetate + S-Sulfo-L-cysteine in the cytosol. O-acetyl-L-serine sulfhydrylase (EC 2.5.1.47), encoded by lp_2634.
- Methanethiol + O-Succinyl-L-homoserine → H+ + L-Methionine + Succinate in the cytosol. O succinylhomoserine lyase  methanethiol (EC 4.2.99.9), encoded by lp_2634.
- H2O + Raffinose → D-Fructose + Melibiose in the cytosol. Raffinose hydrolyzing enzyme (EC 3.2.1.26), encoded by lp_0187.
- H+ [extracellular space] + L-Leucine [extracellular space] ⇌ H+ [cytosol] + L-Leucine [cytosol]. L leucine reversible transport via proton symport, encoded by lp_3185.
- ATP + L-Leucine + L-Serine → ADP + H+ + Phosphate + Ser Leu in the cytosol. L amino acid ligase  ser leu, encoded by lp_0493.
- ATP + Glycine + L-Leucine → ADP + Gly Leu + H+ + Phosphate in the cytosol. L amino acid ligase  Gly Leu, encoded by lp_0493.
- ATP + L-Leucine + L-Threonine → ADP + H+ + Phosphate + Thr Leu in the cytosol. L amino acid ligase  Thr Leu, encoded by lp_0493.
- Glyceraldehyde 3-phosphate + Sedoheptulose 7-phosphate ⇌ D-Erythrose 4-phosphate + D-Fructose 6-phosphate in the cytosol. Transaldolase (EC 2.2.1.2), encoded by lp_3539.
- 2-Phosphoglycolate + H2O → Glycolate + Phosphate in the cytosol. Phosphoglycolate phosphatase (EC 3.1.3.18), encoded by lp_3078.
- H2O + Imidazole 4 acetaldehyde + NAD+ → 2 H+ + Imidazole 4 acetate + NADH in the cytosol. Aldehyde dehydrogenase  NAD (EC 1.2.1.3), encoded by lp_0047.
- UDP-N-acetyl-D-glucosamine ⇌ UDP-N-acetyl-D-mannosamine in the cytosol. UDP-N-acetylglucosamine 2-epimerase (EC 5.1.3.14), encoded by lp_1173.
- 45 D-Alanine + 45 ATP + 45 CDPglycerol + 45 H2O + UDP-N-acetyl-D-glucosamine + UDP-N-acetyl-D-mannosamine → 45 AMP + 45 CMP + Glycerol teichoic acid n45 unlinked D ala substituted + 91 H+ + 45 Diphosphate + UDP + UMP in the cytosol. Glycerol teichoic acid  n45   unlinked  D ala substituted, encoded by lp_0344 and lp_2019 and lp_2017 and lp_0343 and lp_0268 and lp_1977 and lp_0564.
- 45 CDPglycerol + H2O + UDP-N-acetyl-D-glucosamine + UDP-N-acetyl-D-mannosamine + 45 UDPglucose → 45 CMP + Glycerol teichoic acid n45 unlinked glucose substituted + 91 H+ + 46 UDP + UMP in the cytosol. Glycerol teichoic acid  n45   unlinked  glucose substituted, encoded by lp_0344 and lp_0343 and lp_0268 and lp_1977 and lp_0564.
- 45 CDPglycerol + UDP-N-acetyl-D-glucosamine + UDP-N-acetyl-D-mannosamine → 45 CMP + Glycerol teichoic acid n45 unlinked unsubstituted + 46 H+ + UDP + UMP in the cytosol. Glycerol teichoic acid  n45   unlinked  unsubstituted, encoded by lp_0344 and lp_0343 and lp_0268 and lp_1977 and lp_0564.
- ATP + 2 L-Threonine → ADP + H+ + Phosphate + Thr Thr in the cytosol. L amino acid ligase  Thr Thr, encoded by lp_0493.
- H2O + Sucrose → D-Fructose + D-Glucose in the cytosol. Sucrose hydrolyzing enzyme (EC 3.2.1.10, 3.2.1.20, 3.2.1.26, 3.2.1.48), encoded by lp_0189.
- 2 Isobutyryl-CoA + O2 → 2 2-Methylprop-2-enoyl-CoA + 2 H2O in the cytosol. Acyl CoA dehydrogenase  isobutyryl CoA (EC 1.3.99.2), encoded by lp_0163.
- ATP [cytosol] + Gly Met [extracellular space] + H2O [cytosol] → ADP [cytosol] + Gly Met [cytosol] + H+ [cytosol] + Phosphate [cytosol]. Dipeptide transport via ABC system  gly met, encoded by lp_0201 and lp_1264 and lp_1263 and lp_1262.
- Glycolaldehyde + H2O + NAD+ → Glycolate + 2 H+ + NADH in the cytosol. Glycolaldehyde dehydrogenase (EC 1.2.1.21), encoded by lp_0047.
- Aminoacetaldehyde + H2O + NAD+ → Glycine + H+ + NADH in the cytosol. Aldehyde dehydrogenase  aminoacetaldehyde  NAD, encoded by lp_0047.
- ATP + Glycine + L-Threonine → Thr Gly + ADP + H+ + Phosphate in the cytosol. L amino acid ligase  thr gly, encoded by lp_0493.
- ATP + Glycine + L-Serine → L Serylglycine + ADP + H+ + Phosphate in the cytosol. L amino acid ligase  L serylglycine, encoded by lp_0493.
- ATP + 2 Glycine → ADP + Glycylglycine + H+ + Phosphate in the cytosol. L amino acid ligase  L glycine L glycine, encoded by lp_0493.
- ATP + L-Cysteine + Glycine → ADP + Gly Cys + H+ + Phosphate in the cytosol. L amino acid ligase  Gly Cys, encoded by lp_0493.
- ATP + L-Glutamine + Glycine → ADP + Gly Gln + H+ + Phosphate in the cytosol. L amino acid ligase  gly gln, encoded by lp_0493.
- ATP + Glycine + L-Phenylalanine → ADP + Gly Phe + H+ + Phosphate in the cytosol. L amino acid ligase  gly phe, encoded by lp_0493.
- ATP + Glycine + L-Tyrosine → ADP + Gly Try + H+ + Phosphate in the cytosol. L amino acid ligase  gly tyr, encoded by lp_0493.
- D-Mannose 1-phosphate ⇌ D-Mannose 6-phosphate in the cytosol. Phosphomannomutase (EC 5.4.2.8), encoded by lp_0764.
- H2O + Maltoheptaose → D-Glucose + Maltohexaose in the cytosol. Maltodextrin glucosidase (maltoheptaose) (EC 3.2.1.20), encoded by lp_0189.
- H2O + Maltohexaose → D-Glucose + Maltopentaose in the cytosol. Maltodextrin glucosidase (maltohexaose) (EC 3.2.1.20), encoded by lp_0189.
- H2O + Maltopentaose → D-Glucose + Maltotetraose in the cytosol. Maltodextrin glucosidase (maltopentaose) (EC 3.2.1.20, 3.2.1.74), encoded by lp_0189.
- H2O + Maltotetraose → D-Glucose + Maltotriose in the cytosol. Maltodextrin glucosidase (maltotetraose), encoded by lp_0189.
- H2O + Maltotriose → D-Glucose + Maltose in the cytosol. Maltodextrin glucosidase (maltotriose) (EC 3.2.1.20), encoded by lp_0189.
- H2O + Maltose → 2 D-Glucose in the cytosol. Alpha glucosidase (EC 3.2.1.20), encoded by lp_0189.
- Dextrin + 2 H2O → 2 D-Glucose in the cytosol. Maltodextrin glucosidase  dextrin, encoded by lp_0189.
- H+ [extracellular space] + L-Valine [extracellular space] → H+ [cytosol] + L-Valine [cytosol]. L valine reversible transport via proton symport, encoded by lp_3185.
- ATP + L-Serine + L-Valine → ADP + H+ + Phosphate + Ser Val in the cytosol. L amino acid ligase  Ser Val, encoded by lp_0493.
- ATP [cytosol] + H2O [cytosol] + L Methionine S oxide [extracellular space] → ADP [cytosol] + H+ [cytosol] + L Methionine S oxide [cytosol] + Phosphate [cytosol]. L methionine S oxide transport via ABC system, encoded by lp_3210 or (lp_2351 and lp_2352 and lp_2350).
- Arbutin [extracellular space] + Phosphoenolpyruvate [cytosol] → Arbutin 6-phosphate [cytosol] + Pyruvate [cytosol]. Arbutin transport via PEPPyr PTS, encoded by lp_3513.
- ATP [cytosol] + Ferroxamine C25H46FeN6O8 [extracellular space] + H2O [cytosol] → ADP [cytosol] + Ferroxamine C25H46FeN6O8 [cytosol] + H+ [cytosol] + Phosphate [cytosol]. Ferroxamine transport via ABC system, encoded by lp_3104 and lp_3105 and lp_3106.
- DCMP + H2O + H+ → DUMP + Ammonium in the cytosol. DCMP deaminase (EC 3.5.4.12), encoded by lp_2130.
- DUMP + 5,10-Methylenetetrahydrofolate → 7,8-Dihydrofolate + DTMP in the cytosol. Thymidylate synthase (EC 2.1.1.45), encoded by lp_1870.
- ATP + DUMP → ADP + DUDP in the cytosol. Uridylate kinase (dUMP) (EC 2.7.4.13, 2.7.4.4, 2.7.4.9), encoded by lp_1883.
- ATP + DUDP ⇌ ADP + DUTP in the cytosol. Nucleoside-diphosphate kinase (ATP:dUDP) (EC 2.7.4.6), encoded by lp_0242.
- H+ [extracellular space] + L-Histidine [extracellular space] → H+ [cytosol] + L-Histidine [cytosol]. L histidine reversible transport via proton symport, encoded by lp_1297.
- ATP + L-Histidine + L-Serine → ADP + H+ + Phosphate + Ser His in the cytosol. L amino acid ligase  ser his, encoded by lp_0493.
- LL-2,6-Diaminoheptanedioate ⇌ Meso-2,6-Diaminoheptanedioate in the cytosol. Diaminopimelate epimerase (EC 5.1.1.7), encoded by lp_2185.
- Ala L glu L [extracellular space] + ATP [cytosol] + H2O [cytosol] → ADP [cytosol] + Ala L glu L [cytosol] + H+ [cytosol] + Phosphate [cytosol]. Dipeptide transport via ABC system  ala glu, encoded by lp_0201 and lp_1264 and lp_1263 and lp_1262.
- 4-Aminobutanal + H2O + NAD+ → 4-Aminobutanoate + 2 H+ + NADH in the cytosol. Aminobutyraldehyde dehydrogenase (EC 1.2.1.-, 1.2.1.19, 1.2.1.3), encoded by lp_0047.
- 4-Aminobutanoate + 2-Oxoglutarate ⇌ L-Glutamate + Succinic semialdehyde in the cytosol. 4-aminobutyrate transaminase (EC 2.6.1.19), encoded by lp_1721.
- ATP + L-Glutamate + TRNA (Glu) → AMP + L-Glutamyl-tRNA(Glu) + Diphosphate in the cytosol. Glutamyl-tRNA synthetase (EC 6.1.1.-, 6.1.1.17, 6.1.1.24), encoded by lp_0609.
- 2-Oxoglutarate + L-Tyrosine ⇌ 3-(4-Hydroxyphenyl)pyruvate + L-Glutamate in the cytosol. Tyrosine transaminase (EC 2.6.1.1, 2.6.1.5, 2.6.1.57, 2.6.1.9), encoded by lp_2551.
- 2-Oxoglutarate + L-Phenylalanine ⇌ L-Glutamate + Phenylpyruvate in the cytosol. Phenylalanine transaminase (EC 2.6.1.1, 2.6.1.42, 2.6.1.5, 2.6.1.57, 2.6.1.58, 2.6.1.9), encoded by lp_2551.
- L-Glutamate + 3-(Imidazol-4-yl)-2-oxopropyl phosphate ⇌ 2-Oxoglutarate + H+ + L-Histidinol phosphate in the cytosol. Histidinol phosphate transaminase (EC 2.6.1.9), encoded by lp_2551.
- H2O + NADP+ + Succinic semialdehyde → 2 H+ + NADPH + Succinate in the cytosol. Succinate-semialdehyde dehydrogenase (NADP) (EC 1.2.1.16, 1.2.1.79), encoded by lp_3092.
- ATP [cytosol] + H2O [cytosol] + Lactose [extracellular space] → ADP [cytosol] + H+ [cytosol] + Lactose [cytosol] + Phosphate [cytosol]. Lactose transport via ABC system (import), encoded by lp_1325 and lp_3642.
- ATP + H+ + Sulfate ⇌ Adenosine 5'-phosphosulfate + Diphosphate in the cytosol. Sulfate adenylyltransferase (EC 2.7.7.4), encoded by lp_1378.
- Adenosine 5'-phosphosulfate + ATP ⇌ ADP + H+ + 3'-Phosphoadenylyl sulfate in the cytosol. Adenylyl-sulfate kinase (EC 2.7.1.25), encoded by lp_1379.
- D-Glyceraldehyde + H2O + NAD+ → (R)-Glycerate + 2 H+ + NADH in the cytosol. D-Glyceraldehyde dehydrogenase (EC 1.2.1.3), encoded by lp_0047.
- ATP + (R)-Glycerate → 3-Phospho-D-glycerate + ADP + H+ in the cytosol. Glycerate kinase (EC 2.7.1.31), encoded by lp_3266.
- ATP [cytosol] + Choline sulfate [extracellular space] + H2O [cytosol] → ADP [cytosol] + Choline sulfate [cytosol] + H+ [cytosol] + Phosphate [cytosol]. Choline sulfate transport in via ABC system, encoded by lp_1608 and lp_1609 and lp_1610 and lp_1607.
- ATP [cytosol] + H2O [cytosol] + Proline betaine [extracellular space] → ADP [cytosol] + H+ [cytosol] + Phosphate [cytosol] + Proline betaine [cytosol]. Proline betaine transport in via ABC system (EC 3.6.3.32), encoded by lp_1608 and lp_1609 and lp_1610 and lp_1607.
- Ala His [extracellular space] + ATP [cytosol] + H2O [cytosol] → ADP [cytosol] + Ala His [cytosol] + H+ [cytosol] + Phosphate [cytosol]. Dipeptide transport via ABC system  ala his, encoded by lp_0201 and lp_1264 and lp_1263 and lp_1262.
- Ala Leu [extracellular space] + ATP [cytosol] + H2O [cytosol] → ADP [cytosol] + Ala Leu [cytosol] + H+ [cytosol] + Phosphate [cytosol]. Dipeptide transport via ABC system  ala leu, encoded by lp_0201 and lp_1264 and lp_1263 and lp_1262.
- ATP [cytosol] + Glycine betaine [extracellular space] + H2O [cytosol] → ADP [cytosol] + Glycine betaine [cytosol] + H+ [cytosol] + Phosphate [cytosol]. Glycine betaine transport via ABC system, encoded by lp_1608 and lp_1609 and lp_1610 and lp_1607.
- ATP [cytosol] + Gamma-butyrobetaine [extracellular space] + H2O [cytosol] → ADP [cytosol] + Gamma-butyrobetaine [cytosol] + H+ [cytosol] + Phosphate [cytosol]. Gamma butyrobetaine transport in via ABC system, encoded by lp_1608 and lp_1609 and lp_1610 and lp_1607.
- ATP [cytosol] + Copper [cytosol] + H2O [cytosol] → ADP [cytosol] + Copper [extracellular space] + H+ [cytosol] + Phosphate [cytosol]. Copper export via ATPase (EC 3.6.3.-, 3.6.3.4), encoded by lp_3055.
- ATP [cytosol] + Deoxyribose [extracellular space] + H2O [cytosol] → ADP [cytosol] + Deoxyribose [cytosol] + H+ [cytosol] + Phosphate [cytosol]. Deoxyribose transport via ABC system, encoded by lp_3659 and lp_2542 and lp_3661.
- FMN + H+ + NADPH → Flavin mononucleotide reduced + NADP+ in the cytosol. FMN reductase  NADPH dependent, encoded by lp_0829.
- Ala L asp L [extracellular space] + ATP [cytosol] + H2O [cytosol] → ADP [cytosol] + Ala L asp L [cytosol] + H+ [cytosol] + Phosphate [cytosol]. Dipeptide transport via ABC system  ala asp, encoded by lp_0201 and lp_1264 and lp_1263 and lp_1262.
- H2O + NAD+ + Pentanal → 2 H+ + NADH + Pentanoate in the cytosol. Aldehyde dehydrogenase  pentanal  NAD (EC 1.2.1.19, 1.2.1.24, 1.2.1.3), encoded by lp_0047.
- Butanal + H2O + NAD+ → Butyrate (n-C4:0) + 2 H+ + NADH in the cytosol. Aldehyde dehydrogenase (butanal, NAD), encoded by lp_0047.
- ATP [cytosol] + Choline [extracellular space] + H2O [cytosol] → ADP [cytosol] + Choline [cytosol] + H+ [cytosol] + Phosphate [cytosol]. Choline transport via ABC system, encoded by lp_1608 and lp_1609 and lp_1610 and lp_1607.
- H2O + NAD+ + Octanal → 2 H+ + NADH + Octanoate (n-C8:0) in the cytosol. Aldehyde dehydrogenase  octanal  NAD (EC 1.2.1.3), encoded by lp_0047.
- H2O + UDP-N-acetyl-D-glucosamine ⇌ N-Acetyl-D-mannosamine + H+ + UDP in the cytosol. UDP-N-acetyl-D-glucosamine 2-epimerase (Hydrolysis) (EC 3.2.1.183, 5.1.3.14, 5.1.3.7), encoded by lp_1173.
- H+ [extracellular space] + Myo-Inositol [extracellular space] → H+ [cytosol] + Myo-Inositol [cytosol]. Inositol transport in via proton symport, encoded by lp_3611 or lp_3596.
- Myo-Inositol + NAD+ → 2-Inosose + H+ + NADH in the cytosol. Inositol 2-dehydrogenase (EC 1.1.1.18), encoded by lp_3606.
- 2-Inosose + ATP → ADP + Dihydroxyacetone phosphate + 2 H+ + Malonate semialdehyde in the cytosol. Inositol catabolic reactions  lumped, encoded by lp_3607.
- Mercury charged 2 Hg [extracellular space] ⇌ Mercury charged 2 Hg [cytosol]. Mercury transport, encoded by lp_3442.
- H2O + NAD+ + Octadecanal → 2 H+ + NADH + Octadecanoate (n-C18:0) in the cytosol. Aldehyde dehydrogenase  octadecanal  NAD, encoded by lp_0047.
- H2O + NAD+ + Tetradecanal → 2 H+ + NADH + Tetradecanoate (n-C14:0) in the cytosol. Aldehyde dehydrogenase  tetradecanal  NAD, encoded by lp_0047.
- H2O + Heptadecanal + NAD+ → 2 H+ + Heptadecanoate C170 + NADH in the cytosol. Aldehyde dehydrogenase  heptadecanal  NAD, encoded by lp_0047.
- H2O + Hexadecanal + NAD+ → 2 H+ + Hexadecanoate (n-C16:0) + NADH in the cytosol. Aldehyde dehydrogenase  hexadecanal  NAD (EC 1.2.1.3, 1.2.1.48), encoded by lp_0047.
- H2O + NAD+ + Undecanal → 2 H+ + NADH + Undecanoate in the cytosol. Aldehyde dehydrogenase  undecanal  NAD (EC 1.2.1.19), encoded by lp_0047.
- Decanal + H2O + NAD+ → Decanoate (n-C10:0) + 2 H+ + NADH in the cytosol. Aldehyde dehydrogenase  decanal  NAD, encoded by lp_0047.
- H2O + NAD+ + Tridecanal → 2 H+ + NADH + Tridecanoate in the cytosol. Aldehyde dehydrogenase  tridecanal  NAD, encoded by lp_0047.
- Dodecanal + H2O + NAD+ → Dodecanoate (n-C12:0) + 2 H+ + NADH in the cytosol. Aldehyde dehydrogenase  dodecanal  NAD, encoded by lp_0047.
- Cadmium [cytosol] + H+ [extracellular space] + Potassium [extracellular space] → Cadmium [extracellular space] + H+ [cytosol] + Potassium [cytosol]. Cadminum transport out via antiport, encoded by lp_3288.
- H+ [extracellular space] + D-Sorbitol [extracellular space] → H+ [cytosol] + D-Sorbitol [cytosol]. D sorbitol transport in via proton symport, encoded by lp_0331.
- NAD+ + D-Sorbitol → D-Fructose + H+ + NADH in the cytosol. D sorbitol dehydrogenase  D fructose producing (EC 1.1.1.14, 1.1.1.15), encoded by lp_3545.
- L-Aspartate → Fumarate + Ammonium in the cytosol. L-aspartase (EC 4.3.1.1), encoded by lp_2830.
- Fumarate + H2O ⇌ L-Malate in the cytosol. Fumarase (EC 4.2.1.2), encoded by lp_1112.
- L-Malate + NADP+ → CO2 + NADPH + Pyruvate in the cytosol. Malic enzyme (NADP) (EC 1.1.1.40), encoded by lp_1105.
- L-Rhamnose ⇌ L-Rhamnulose in the cytosol. L-rhamnose isomerase (EC 5.3.1.14), encoded by lp_3593.
- ATP + L-Rhamnulose → ADP + H+ + L-Rhamnulose 1-phosphate in the cytosol. Rhamnulokinase (EC 2.7.1.5), encoded by lp_3595.
- ATP [cytosol] + Ectoine [extracellular space] + H2O [cytosol] → ADP [cytosol] + Ectoine [cytosol] + H+ [cytosol] + Phosphate [cytosol]. Ecotine transport in via ABC system, encoded by lp_1608 and lp_1609 and lp_1610 and lp_1607.
- R Acetoin [cytosol] + ATP [cytosol] + H2O [cytosol] → R Acetoin [extracellular space] + ADP [cytosol] + H+ [cytosol] + Phosphate [cytosol]. Acetoin efflux  via ABC system, encoded by lp_1958 and lp_2739.
- R Acetoin [extracellular space] + ATP [cytosol] + H2O [cytosol] → R Acetoin [cytosol] + ADP [cytosol] + H+ [cytosol] + Phosphate [cytosol]. Acetoin transport via ABC system, encoded by lp_1958 and lp_2739.
- ATP [cytosol] + H2O [cytosol] + D-Ribose [cytosol] → ADP [cytosol] + H+ [cytosol] + Phosphate [cytosol] + D-Ribose [extracellular space]. D ribose transport out via ABC system, encoded by lp_3659 and lp_2542 and lp_3661.
- ATP [cytosol] + H2O [cytosol] + D-Ribose [extracellular space] → ADP [cytosol] + H+ [cytosol] + Phosphate [cytosol] + D-Ribose [cytosol]. D-ribose transport via ABC system (EC 3.6.3.17), encoded by lp_3659 and lp_2542 and lp_3661.

Subsystem: MetaDraft reactions usr-iYO844